Pyruvate metabolism in an organism or community that the file does not name
Subsystem of iBova (maureencarey/paradigm), a genome-scale metabolic model of an organism or community that the file does not name. It holds 8 reactions and 2 genes.
The model file names no subsystems; reactions are grouped by the subsystem or pathway that their identifiers have in BiGG, VMH, KEGG or MetaCyc, so a group may be only a fragment of its pathway.

1. Acetyl-CoA synthetase (ACS), EC 6.2.1.1
   Acetate + ATP + Coenzyme A => Acetyl-CoA + AMP + Diphosphate  (cytoplasm)

2. (S)-Malate:(acceptor) oxidoreductase (DMALRED), EC 1.1.5.4
   Flavin adenine dinucleotide oxidized + L-Malate => Flavin adenine dinucleotide reduced + Oxaloacetate  (cytoplasm)
   Genes: BOVATA_012480 or BOVATA_042530

3. L LACD (L_LACD)
   2 Ferricytochrome c C42H52FeN8O6S2 + L-Lactate => 2 Ferrocytochrome c + Pyruvate  (cytoplasm)

4. Pyruvate flavodoxin oxidoreductase (PFOR), EC 1.2.7.1, 1.2.7.-
   Coenzyme A + Flavodoxin (oxidized) - obsolete + H+ + Pyruvate => Acetyl-CoA + CO2 + Flavodoxin (reduced) - obsolete  (cytoplasm)

5. Sodium transport out via ABC system (NAabcO), EC 3.6.3.7, 3.6.3.15
   ATP [cytoplasm] + H2O [cytoplasm] + Sodium [cytoplasm] => ADP [cytoplasm] + H+ [cytoplasm] + Sodium [extracellular] + Phosphate [cytoplasm]

6. D-lactate dehydrogenase (cytochrome) (D_LACDHmc)
   2 Ferricytochrome c C42H52FeN8O6S2 + D-Lactate => 2 Ferrocytochrome c + 2 H+ + Pyruvate  (cytoplasm)

7. L-lactate dehydrogenase (cytochrome) (LLDH_ferr_mc)
   2 Ferricytochrome c C42H52FeN8O6S2 + L-Lactate => 2 Ferrocytochrome c + 2 H+ + Pyruvate  (cytoplasm)

8. D lactate dehydrogenase  mitochondrial (D_LACDmc)
   2 Ferricytochrome c C42H52FeN8O6S2 + D-Lactate => 2 Ferrocytochrome c + Pyruvate  (cytoplasm)

Genes: BOVATA_012480, BOVATA_042530